# Sulfur metabolism - Brucella melitensis ATCC 23457
KEGG pathway bmi00920
Organism: Brucella melitensis ATCC 23457 (Prokaryotes > Bacteria > Alphaproteobacteria > Brucella)
Derived from the reference map by orthology, which does not show that the pathway is active here.
Class: Metabolism > Energy metabolism

## Assimilatory sulfate reduction, sulfate => H2S (module M00176, complete in this genome)
(1) Sulfate <=> Adenylyl sulfate. ATP + Sulfate <=> Diphosphate + Adenylyl sulfate (R00529, EC 2.7.7.4). Catalysed by bifunctional enzyme CysN/CysC: cysN (BMEA_A0202); sulfate adenylyltransferase subunit 2: cysD (BMEA_A0201).
(2) Adenylyl sulfate => 3'-Phosphoadenylyl sulfate. ATP + Adenylyl sulfate <=> ADP + 3'-Phosphoadenylyl sulfate (R00509, EC 2.7.1.25). Catalysed by bifunctional enzyme CysN/CysC: cysN.
(3) 3'-Phosphoadenylyl sulfate => Sulfite. Thioredoxin + 3'-Phosphoadenylyl sulfate <=> Thioredoxin disulfide + Sulfite + Adenosine 3',5'-bisphosphate (R02021, EC 1.8.4.8). Catalysed by phosphoadenosine phosphosulfate reductase: cysH (BMEA_A0189).
(4) Sulfite <=> Hydrogen sulfide. Hydrogen sulfide + 3 NADP+ + 3 H2O <=> Sulfite + 3 NADPH + 3 H+ (R00858, EC 1.8.1.2). Catalysed by sulfite reductase (NADPH) flavoprotein alpha-component: BMEA_B0233; sulfite reductase (NADPH) hemoprotein beta-component: BMEA_A0188.

## Cysteine biosynthesis, serine => cysteine (module M00021, complete in this genome)
(1) L-Serine => O-Acetyl-L-serine. L-Serine + Acetyl-CoA <=> O-Acetyl-L-serine + CoA (R00586, EC 2.3.1.30). Catalysed by serine O-acetyltransferase: cysE (BMEA_A1310).
(2) O-Acetyl-L-serine + Hydrogen sulfide => L-Cysteine. O-Acetyl-L-serine + Hydrogen sulfide <=> L-Cysteine + Acetate (R00897, EC 2.5.1.47). Catalysed by cysteine synthase: BMEA_A1094, cysK (BMEA_A2024).

## Further reactions
3-(Methylthio)propanoyl-CoA => 3-(Methylthio)acryloyl-CoA. 3-(Methylthio)propanoyl-CoA + Acceptor <=> 3-(Methylthio)acryloyl-CoA + Reduced acceptor (R11130, EC 1.3.99.41). Catalysed by 3-(methylsulfanyl)propanoyl-CoA dehydrogenase: BMEA_A0443, BMEA_B0774.
Thiosulfate => Tetrathionate. 2 Thiosulfate + 2 Ferricytochrome c <=> Tetrathionate + 2 Ferrocytochrome c (R00029, EC 1.8.2.2). Catalysed by thiosulfate dehydrogenase: BMEA_B0352.
3'-Phosphoadenylyl sulfate => Adenylyl sulfate. 3'-Phosphoadenylyl sulfate + H2O <=> Adenylyl sulfate + Orthophosphate (R00508, EC 3.1.3.7). Catalysed by 3'(2'), 5'-bisphosphate nucleotidase: cysQ (BMEA_A0203).
O-Succinyl-L-homoserine + Hydrogen sulfide => Succinate + L-Homocysteine. O-Succinyl-L-homoserine + Hydrogen sulfide <=> L-Homocysteine + Succinate (R01288, EC 2.5.1.-). Catalysed by O-succinylhomoserine sulfhydrylase: metZ (BMEA_A0340).
Thiosulfate => Sulfite. Thiosulfate + Cyanide ion <=> Sulfite + Thiocyanate (R01931, EC 2.8.1.1). Catalysed by thiosulfate/3-mercaptopyruvate sulfurtransferase: BMEA_A1096.
L-Homoserine => O-Succinyl-L-homoserine. Succinyl-CoA + L-Homoserine <=> CoA + O-Succinyl-L-homoserine (R01777, EC 2.3.1.46). Catalysed by homoserine O-succinyltransferase/O-acetyltransferase: metA (BMEA_B0463).

## Other genes on the map
BMEA_A1376: sulfate ABC transporter, sulfate-binding protein [K02048]
BMEA_A0114: sulfate ABC transporter, sulfate-binding protein [K23163]
cysT (BMEA_A0115): sulfate ABC transporter, permease protein CysT [K02046]
cysT (BMEA_A1375): sulfate ABC transporter, permease protein CysT [K02046]
cysW (BMEA_A0116): sulfate ABC transporter, permease protein CysW [K02047]
cysW (BMEA_A1374): sulfate ABC transporter, permease protein CysW [K02047]
cysA (BMEA_A0117): sulfate ABC transporter, ATP-binding protein [K02045; EC 7.3.2.3]
BMEA_B0285: NMT1/THI5 like domain protein [K15553]
BMEA_B1181: ABC transporter, substrate-binding protein, aliphatic sulfonates family protein [K15553]
BMEA_B0286: binding-protein-dependent transport systems inner membrane component [K15554]
BMEA_B1183: binding-protein-dependent transport systems inner membrane component [K15554]
BMEA_B1182: ABC transporter related protein [K15555; EC 7.6.2.14]

## Modules complete in this genome
Cysteine biosynthesis, serine => cysteine (M00021)
Assimilatory sulfate reduction, sulfate => H2S (M00176)
